One subsystem of Model Exported from COBRA Toolbox (computer-aided-biotech/iMN22HE), a genome-scale metabolic model of an organism or community that the file does not name: 12 reactions and 14 genes.

- 2 Acetyl-CoA ⇌ CoA + Acetoacetyl-CoA in the cytosol. acetyl CoA C acetyltransferase, encoded by ANME2D_RS03095 or ANME2D_RS09105 or ANME2D_RS09375 or ANME2D_RS07480.
- H2O + Acetyl-CoA + Acetoacetyl-CoA ⇌ H+ + CoA + Hydroxymethylglutaryl-CoA in the cytosol. Hydroxymethylglutaryl CoA synthase ir, encoded by ANME2D_RS07475.
- 2 H+ + 2 NADPH + Hydroxymethylglutaryl-CoA ⇌ 2 NADP+ + CoA + (R)-Mevalonate in the cytosol. Hydroxymethylglutaryl CoA reductase ir, encoded by ANME2D_RS08605.
- ATP + (R)-Mevalonate ⇌ H+ + ADP + (R)-5-Phosphomevalonate in the cytosol. mevalonate kinase atp (EC 2.7.1.36), encoded by ANME2D_RS01180. Rhea 17065, 17066; KEGG R02245; MetaNetX MNXR145601.
- ATP + (R)-5-Phosphomevalonate ⇌ Phosphate + CO2 + ADP + isopentyl phosphate in the cytosol. Phosphomevalonate decarboxylase, no gene assigned.
- ATP + isopentyl phosphate → ADP + Isopentenyl diphosphate in the cytosol. Isopentenyl kinase, encoded by ANME2D_RS01175.
- Isopentenyl diphosphate ⇌ Dimethylallyl diphosphate in the cytosol. isopentenyl-diphosphate Delta-isomerase (EC 5.3.3.2), encoded by ANME2D_RS01170. Rhea 23284, 23285; KEGG R01123; MetaNetX MNXR100796.
- Isopentenyl diphosphate + Dimethylallyl diphosphate → Diphosphate + Geranyl diphosphate in the cytosol. dimethylallyltranstransferase (EC 2.5.1.1), encoded by ANME2D_RS04385 or ANME2D_RS01160 or ANME2D_RS08410 or ANME2D_RS00170. Rhea 22408, 22409; KEGG R01658; MetaNetX MNXR97512.
- Isopentenyl diphosphate + Geranyl diphosphate → Diphosphate + Farnesyl diphosphate in the cytosol. geranyltranstransferase (EC 2.5.1.10), encoded by ANME2D_RS04385 or ANME2D_RS01160 or ANME2D_RS08410 or ANME2D_RS00170. Rhea 19361, 19362; KEGG R02003; MetaNetX MNXR191085.
- Isopentenyl diphosphate + Farnesyl diphosphate → Diphosphate + Geranylgeranyl diphosphate in the cytosol. farnesyltranstransferase (EC 2.5.1.29), encoded by ANME2D_RS04385 or ANME2D_RS01160 or ANME2D_RS08410 or ANME2D_RS00170. Rhea 17653, 17654; KEGG R02061; MetaNetX MNXR153608.
- NADH + H+ + Dihydroxyacetone phosphate ⇌ NAD+ + Glycerol 1-phosphate in the cytosol. glycerol 1 phosphate dehydrogenase NAD, encoded by ANME2D_RS03295. Rhea 21412, 21413; KEGG R05679; MetaNetX MNXR99843.
- H+ + NADPH + Dihydroxyacetone phosphate → NADP+ + Glycerol 1-phosphate in the cytosol. sn-Glycerol-1-phosphate:NADP 2-oxidoreductase, encoded by ANME2D_RS03295.

Genes: ANME2D_RS03095, ANME2D_RS09105, ANME2D_RS09375, ANME2D_RS07480, ANME2D_RS03295, ANME2D_RS07475, ANME2D_RS08605, ANME2D_RS01180, ANME2D_RS01175, ANME2D_RS01170, ANME2D_RS04385, ANME2D_RS01160, ANME2D_RS08410, ANME2D_RS00170

Subsystem: Lipid Cell Wall Metabolism/Terpenoid backbone biosynthesis